SRR9206234.asm1 (Gibbons-Lab/2021_microbiome_course_data): Glyoxylate and dicarboxylate metabolism
Organism: an organism or community that the file does not name
4 reactions and 5 genes.
The model file names no subsystems; reactions are grouped by the subsystem or pathway that their identifiers have in BiGG, VMH, KEGG or MetaCyc, so a group may be only a fragment of its pathway.

1. 2-dehydro-3-deoxy-phosphogluconate aldolase (DDPGA), EC 4.1.3.16, 4.1.3.42
   4 Hydroxy 2 oxoglutarate ⇌ Glyoxylate + Pyruvate  (cytosol)
   Genes: k141_25_249
   Rhea 18169, 18170; KEGG R00470; MetaNetX MNXR97219

2. Glyoxylate oxidase (GLXO1)
   Glyoxylate + H2O + NAD+ → 2 H+ + NADH + Oxalate  (cytosol)
   Genes: k141_52_11
   MetaNetX MNXR100304

3. Serine-glyoxilate aminotransferase (SPT_syn), EC 2.6.1.45
   Glyoxylate + L-Serine ⇌ Glycine + Hydroxypyruvate  (cytosol)
   Rhea 19125, 19126; KEGG R00588; MetaNetX MNXR104361

4. (3R)-3-Hydroxybutanoyl-CoA hydro-lyase (HBCHLR), EC 4.2.1.55
   (R)-3-Hydroxybutyryl-CoA ⇌ Crotonoyl-CoA + H2O  (cytosol)
   Genes: k141_60_53 or k141_89_310 or k141_89_50
   MetaNetX MNXR94890

Genes: k141_25_249, k141_52_11, k141_60_53, k141_89_310, k141_89_50